Arachidonic acid metabolism in Prochlorococcus marinus (strain MIT 9303)
Subsystem of Path2Models BMID000000140761, a genome-scale metabolic model of Prochlorococcus marinus (strain MIT 9303). It holds 2 reactions and 1 gene.
The model assigns no subsystems; reactions are grouped by the KEGG pathway of their KEGG reaction, so a group may be only a fragment of its pathway. Arrows are two-way because the pipeline did not curate directions.

reaction | equation | compartment | EC | gene rule | PMID
Glutathione: 15-HPETE oxidoreductase | 15(S)-HPETE(1-) + 2 glutathione ⇌ glutathione disulfide(2-) + H2O + 15(S)-HETE(1-) | intracellular | 1.11.1.9 | P9303_01621 | -
Glutathione: 5-HPETE oxidoreductase | 2 glutathione + 5(S)-HPTE ⇌ glutathione disulfide(2-) + H2O + 5-hydroxy-6E,8Z,11Z,14Z-icosatetraenoate | intracellular | 1.11.1.9 | P9303_01621 | -